One subsystem of AGORA2 Campylobacter jejuni subsp jejuni 86605, a genome-scale metabolic model of Campylobacter jejuni subsp jejuni 86605, version 2.01: 25 reactions and 31 genes.

- CMP + 2 proton + Plasmenylethanolamine <=> 1-Alkenyl-2-acylglycerol + CDP-ethanolamine(1-) in the cytosol. R07384, encoded by WP_002858494.1 or CJE13_RS01115.
- Ethanolamine => Acetaldehyde + Ammonium in the cytosol. Ethanolamine ammonia-lyase (EC 4.3.1.7), encoded by WP_002852998.1 or CJE13_RS03040 or WP_002874405.1 or WP_002865088.1 or CJE13_RS04855.
- Acetyl-CoA + D-Glucosamine 1-phosphate => N-Acetyl-D-glucosamine 1-phosphate + Coenzyme A + proton in the cytosol. glucosamine-1-phosphate N-acetyltransferase (EC 2.3.1.157), encoded by 889219.3.59_5_4.peg.
- ATP + Ammonium + Undecaprenyl-diphospho-N-acetylmuramoyl-(N-acetylglucosamine)-L-alanyl-D-glutamyl-L-lysyl-D-alanyl-D-alanine => ADP + proton + hydrogenphosphate + Undecaprenyl-diphospho-N-acetylmuramoyl-(N-acetylglucosamine)-L-alanyl-D-glutaminyl-L-lysyl-D-alanyl-D-alanine in the cytosol. glutamine synthetase (uaaAgld) (EC 6.3.1.2), encoded by CJE13_RS02370.
- Glycerol 3-phosphate + fa6coa,Iso-C16:0 CoA Isohexadecanoyl-CoA <=> 1-hexadecanoyl-sn-glycerol 3-phosphate + Coenzyme A in the cytosol. Hexadecanoyl(palmitoyl)-glycerol-3-phosphate O-acyltransferase, encoded by WP_002854681.1 or (CJE13_RS05720 and CJE13_RS05595).
- D-Glucosamine 1-phosphate <=> D-Glucosamine 6-phosphate in the cytosol. phosphoglucosamine mutase (EC 5.4.2.10), encoded by 889219.3.1117_3.peg or 889219.3.1487_3.peg.
- Glycerol 3-phosphate + Stearoyl-CoA (n-C18:0CoA) => 1-octadecanoyl-sn-glycerol 3-phosphate + Coenzyme A in the cytosol. Stearoyl-glycerol-3-phosphate O-acyltransferase, encoded by WP_002854681.1 or (CJE13_RS05595 and CJE13_RS05720).
- Glycerol 3-phosphate + Tetradecanoyl-CoA (n-C14:0CoA) <=> 1-tetradecanoyl-sn-glycerol 3-phosphate + Coenzyme A in the cytosol. Tetradecanoyl-CoA(myristoyl)-glycerol-3-phosphate O-acyltransferase, encoded by WP_002854681.1 or (CJE13_RS05595 and CJE13_RS05720).
- dTDP-4-dehydro-6-deoxy-alpha-D-glucose(2-) => dTDP-4-dehydro-6-deoxy-L-mannose(2-) in the cytosol. DTDP-4-Dehydrorhamnose 3, 5-Epimerase (EC 5.1.3.13), encoded by WP_002874163.1 or CJE13_RS05495.
- proton + Nicotinamide adenine dinucleotide phosphate - reduced + UDP-N-acetyl-3-O-(1-carboxyvinyl)-D-glucosamine => Nicotinamide adenine dinucleotide phosphate + UDP-N-acetylmuramate in the cytosol. UDP-N-acetylenolpyruvoylglucosamine reductase (EC 1.1.1.158), encoded by CJE13_RS02375 or WP_002874559.1.
- L-alanine + ATP + UDP-N-acetylmuramate => ADP + proton + hydrogenphosphate + UDP-N-acetylmuramoyl-L-alanine in the cytosol. UDP-N-acetylmuramoyl-L-alanine synthetase (EC 6.3.2.8), encoded by CJE13_RS07140.
- ATP + D-Glutamate + UDP-N-acetylmuramoyl-L-alanine => ADP + proton + hydrogenphosphate + UDP-N-acetylmuramoyl-L-alanyl-D-glutamate in the cytosol. UDP-N-acetylmuramoyl-L-alanyl-D-glutamate synthetase (EC 6.3.2.9), encoded by CJE13_RS01110 or WP_002858617.1.
- ATP + L-lysine + UDP-N-acetylmuramoyl-L-alanyl-D-glutamate <=> ADP + proton + hydrogenphosphate + UDP-N-acetylmuramoyl-L-alanyl-alpha-D-glutamyl-L-lysine in the cytosol. UDP-N-acetylmuramoyl-L-alanyl-D-glutamate:L-lysine ligase, encoded by WP_002860439.1 or CJE13_RS04350.
- meso-2,6-Diaminoheptanedioate + ATP + UDP-N-acetylmuramoyl-L-alanyl-D-glutamate => ADP + proton + hydrogenphosphate + UDP-N-acetylmuramoyl-L-alanyl-D-gamma-glutamyl-meso-2,6-diaminopimelate in the cytosol. UDP-N-acetylmuramoyl-L-alanyl-D-glutamyl-meso-2,6-diaminopimelate synthetase (EC 6.3.2.13), encoded by CJE13_RS02565.
- D-Alanyl-D-alanine + ATP + UDP-N-acetylmuramoyl-L-alanyl-D-gamma-glutamyl-meso-2,6-diaminopimelate => ADP + proton + hydrogenphosphate + UDP-N-acetylmuramoyl-L-alanyl-D-glutamyl-meso-2,6-diaminopimeloyl-D-alanyl-D-alanine in the cytosol. UDP-N-acetylmuramoyl-L-alanyl-D-glutamyl-meso-2,6-diaminopimeloyl-D-alanyl-D-alanine synthetase (EC 6.3.2.15), no gene assigned.
- Undecaprenyl phosphate + UDP-N-acetylmuramoyl-L-alanyl-D-glutamyl-meso-2,6-diaminopimeloyl-D-alanyl-D-alanine => Undecaprenyl-diphospho-N-acetylmuramoyl-L-alanyl-D-glutamyl-meso-2,6-diaminopimeloyl-D-alanyl-D-alanine + UMP in the cytosol. phospho-N-acetylmuramoyl-pentapeptide-transferase (meso-2,6-diaminopimelate) (EC 2.7.8.13), encoded by CJE13_RS01115 or WP_002858494.1.
- UDP-N-acetyl-alpha-D-glucosamine(2-) + Undecaprenyl-diphospho-N-acetylmuramoyl-L-alanyl-D-glutamyl-meso-2,6-diaminopimeloyl-D-alanyl-D-alanine => proton + Undecaprenyl-diphospho-N-acetylmuramoyl-(N-acetylglucosamine)-L-ala-D-glu-meso-2,6-diaminopimeloyl-D-ala-D-ala + UDP in the cytosol. UDP-N-acetylglucosamine-N-acetylmuramyl-(pentapeptide)pyrophosphoryl-undecaprenol N-acetylglucosamine transferase (EC 2.4.1.227), encoded by CJE13_RS07070 or WP_002868657.1.
- ATP + Ammonium + Undecaprenyl-diphospho-N-acetylmuramoyl-(N-acetylglucosamine)-L-ala-D-glu-meso-2,6-diaminopimeloyl-D-ala-D-ala => ADP + proton + hydrogenphosphate + Undecaprenyl-diphospho-N-acetylmuramoyl-(N-acetylglucosamine)-L-alanyl-D-glutaminyl-meso-2,6-diaminopimeloyl-D-alanyl-D-alanine in the cytosol. glutamine synthetase (uaagmda) (EC 6.3.1.2), encoded by CJE13_RS02370.
- Peptidoglycan polymer (n-1 subunits) + proton + Undecaprenyl-diphospho-N-acetylmuramoyl-(N-acetylglucosamine)-L-ala-D-glu-meso-2,6-diaminopimeloyl-D-ala-D-ala => Peptidoglycan polymer (n subunits) + Carbon dioxide + Undecaprenyl diphosphate in the cytosol. Peptidoglycan subunit synthesis, encoded by CJE13_RS03775.
- Water + Undecaprenyl diphosphate => proton + hydrogenphosphate + Undecaprenyl phosphate in the cytosol. undecaprenyl-diphosphatase (EC 3.6.1.27), encoded by CJE13_RS06650 or WP_002836742.1.
- UDP-N-acetylmuramoyl-L-alanyl-gamma-D-glutamyl-L-lysyl-D-alanyl-D-alanine + Undecaprenyl phosphate => Undecaprenyl-diphospho-N-acetylmuramoyl-L-alanyl-gamma-D-glutamyl-L-lysyl-D-alanyl-D-alanine + UMP in the cytosol. phospho-N-acetylmuramoyl-pentapeptide-transferase (gamma-glutamate) (EC 2.7.8.13), encoded by CJE13_RS01115 or WP_002858494.1.
- Undecaprenyl-diphospho-N-acetylmuramoyl-L-alanyl-gamma-D-glutamyl-L-lysyl-D-alanyl-D-alanine + UDP-N-acetyl-alpha-D-glucosamine(2-) => proton + Undecaprenyl-diphospho-N-acetylmuramoyl-(N-acetylglucosamine)-L-alanyl-gamma-D-glutamyl-L-lysyl-D-alanyl-D-alanine + UDP in the cytosol. UDP-N-acetylglucosamine-N-acetylmuramyl-(pentapeptide)pyrophosphoryl-undecaprenol N-acetylglucosamine transferase (EC 2.4.1.227), encoded by WP_002868657.1 or CJE13_RS07070.
- ATP + Ammonium + Undecaprenyl-diphospho-N-acetylmuramoyl-(N-acetylglucosamine)-L-alanyl-gamma-D-glutamyl-L-lysyl-D-alanyl-D-alanine => ADP + proton + hydrogenphosphate + Undecaprenyl-diphospho-N-acetylmuramoyl-(N-acetylglucosamine)-L-alanyl-D-isoglutaminyl-L-lysyl-D-alanyl-D-alanine in the cytosol. glutamine synthetase (uaaGgla) (EC 6.3.1.2), encoded by CJE13_RS02370.
- Farnesyl diphosphate + 8 Isopentenyl diphosphate => 8 Diphosphate + Undecaprenyl diphosphate in the cytosol. Undecaprenyl diphosphate synthase (EC 2.5.1.31), encoded by CJE13_RS08125.
- 2-Octaprenyl-6-methoxy-1,4-benzoquinone + S-Adenosyl-L-methionine => 2-Octaprenyl-3-methyl-6-methoxy-1,4-benzoquinone + S-Adenosyl-L-homocysteine + proton in the cytosol. URFGTT (EC 2.1.1.-), encoded by 889219.3.552_13.peg.

Subsystem: Cell wall biosynthesis